AGORA2 Staphylococcus aureus subsp aureus IS 111: Aminosugar metabolism
Organism: Staphylococcus aureus subsp aureus IS 111
13 reactions and 16 genes.

1. N-Acetylneuraminate lyase (ACNML), EC 4.1.3.3
   N-acetylneuraminate → N-acetyl-D-mannosamine + Pyruvate  (cytosol)
   Genes: IS111_RS17040

2. N-Acetyl-D-Mannosamine Kinase (AMANK), EC 2.7.1.60
   N-acetyl-D-mannosamine + ATP → N-acetyl-D-mannosamine 6-phosphate(2-) + ADP + proton  (cytosol)
   Genes: IS111_RS17045

3. N-acetylmannosamine 6-phosphate epimerase (AMANAPEr), EC 5.1.3.9
   N-acetyl-D-mannosamine 6-phosphate(2-) ⇌ N-acetyl-D-glucosamine 6-phosphate(2-)  (cytosol)
   Genes: IS111_RS17055

4. N-Acetylglucosamine-6-Phosphate Deacetylase (AGDC), EC 3.5.1.25
   N-acetyl-D-glucosamine 6-phosphate(2-) + Water → Acetate + D-Glucosamine 6-phosphate  (cytosol)
   Genes: IS111_RS15325

5. Glucosamine-6-Phosphate Deaminase (G6PDA), EC 3.5.99.6
   D-Glucosamine 6-phosphate + Water → D-Fructose 6-phosphate + Ammonium  (cytosol)
   Genes: IS111_RS16740

6. Glutamine-Fructose-6-Phosphate Transaminase (GF6PTA), EC 2.6.1.16
   D-Fructose 6-phosphate + L-glutamine → D-Glucosamine 6-phosphate + L-glutamate  (cytosol)
   Genes: 904782.3.575.peg

7. UDP-N-acetyl-D-glucosamine 2-epimerase (Hydrolysis) (UAG2EMA), EC 3.2.1.183, 5.1.3.14, 5.1.3.7
   Water + UDP-N-acetyl-alpha-D-glucosamine(2-) ⇌ N-acetyl-D-mannosamine + proton + UDP  (cytosol)
   Genes: IS111_RS16175 or IS111_RS18770 or IS111_RS12530

8. UDP-N-Acetylglucosamine Diphosphorylase (UAGDP), EC 2.7.7.23
   N-Acetyl-D-glucosamine 1-phosphate + proton + UTP → Diphosphate + UDP-N-acetyl-alpha-D-glucosamine(2-)  (cytosol)
   Genes: 904782.3.315_5_4.peg

9. UDP-N-acetylglucosamine 2-epimerase (UAG2E), EC 5.1.3.14
   UDP-N-acetyl-alpha-D-glucosamine(2-) ⇌ UDP-N-acetyl-D-mannosamine  (cytosol)
   Genes: IS111_RS12530 or IS111_RS18770 or IS111_RS16175

10. beta-1,4-N-acetylmannosaminyltransferase (UACMAMAT), EC 2.4.1.187
   UDP-N-acetyl-D-mannosamine + Undecaprenyl diphospho N-acetyl-glucosamine ⇌ N-Acetyl-beta-D-mannosaminyl-1,4-N-acetyl-D- glucosaminyldiphosphoundecaprenol + proton + UDP  (cytosol)
   Genes: IS111_RS18010

11. UDP-N-acetyl-D-mannosamine oxidoreductase (UACMAMO), EC 1.1.1.336
   Water + 2 Nicotinamide adenine dinucleotide + UDP-N-acetyl-D-mannosamine → 3 proton + 2 Nicotinamide adenine dinucleotide - reduced + UDP-N-acetyl-D-mannosaminouronate  (cytosol)
   Genes: IS111_RS12535

12. UDP-N-Acetylglucosamine 4-Epimerase (UAG4E), EC 5.1.3.7
   UDP-N-acetyl-alpha-D-glucosamine(2-) ⇌ UDP-N-acetyl-D-galactosamine(2-)  (cytosol)
   Genes: IS111_RS12575 or IS111_RS12540

13. UDP-N-acetylglucosamine 1-carboxyvinyltransferase (EC 2.5.1.7) (UAGCVT_r)
   Phosphoenolpyruvate + UDP-N-acetyl-alpha-D-glucosamine(2-) ⇌ hydrogenphosphate + UDP-N-acetyl-3-O-(1-carboxyvinyl)-D-glucosamine  (cytosol)
   Genes: IS111_RS08680 or IS111_RS16240